1765219.0 (lanl/friendlyNets): Reactions with no subsystem (part 1 of 2)
Organism: Bifidobacterium eulemuris
205 reactions and 173 genes.

1. FACOAL160(ISO), EC 6.2.1.3
   fa6 + ATP + CoA => AMP + fa6coa + PPi  (cytosol)
   Genes: QOL31239.1 or QOL31386.1 or QOL32630.1 or QOL31383.1

2. DNA replication
   => DNA replication  (cytosol)
   Genes: (QOL32491.1 and QOL32337.1 and (QOL32103.1 or QOL31726.1 or QOL32780.1) and (QOL32299.1 or QOL32923.1) and QOL32997.1 and QOL33201.1 and QOL31638.1 and QOL32333.1 and QOL32996.1 and QOL32336.1 and QOL32979.1 and QOL32493.1 and QOL32465.1) or QOL33137.1

3. biomass
   0.00719528 Siroheme + 0.00719528 Calomide + 0.00719528 Mn2+ + 0.0251172 Phosphatidylglycerol dioctadecanoyl + 0.00309563 Stearoyllipoteichoic acid (n=24), linked, unsubstituted + 0.00719528 Sulfate + 0.00309563 Stearoyllipoteichoic acid (n=24), linked, glucose substituted + 0.0251172 phosphatidylethanolamine dioctadecanoyl + 0.00719528 Heme + 0.0251172 Stearoylcardiolipin (B. subtilis) + 0.00309563 Stearoyllipoteichoic acid (n=24), linked, N-acetyl-D-glucosamine + 0.00309563 tcam + 0.00719528 Ca2+ + 0.00309563 Stearoyllipoteichoic acid (n=24), linked, D-alanine substituted + 0.00719528 Cl- + 0.00719528 5-Methyltetrahydrofolate + 0.00719528 2-Demethylmenaquinone 8 + 0.0116907 dGTP + 0.00719528 S-Adenosyl-L-methionine + 0.409331 Glycine + 0.176189 L-Phenylalanine + RNA transcription + Protein biosynthesis + 0.161028 L-Proline + 0.00719528 Tetrahydrofolate + 0.00719528 FAD + 0.0544956 L-Tryptophan + 0.0151845 TTP + 0.0424026 GTP + 0.00309563 glycerol teichoic acid (n=45), linked, unsubstituted + 0.11104 L-Tyrosine + 0.186842 L-Threonine + 0.267561 L-Alanine + 0.0261242 CTP + 0.261005 L-Glutamine + 41.2914 ATP + 0.00719528 NADP + 0.056954 L-Cysteine + 0.00719528 Fe2+ + 0.00719528 BIOT + 0.193398 L-Arginine + 0.00719528 Putrescine + 0.34746 L-Leucine + 0.00719528 UDP-N-acetylglucosamine + 0.00719528 CoA + 0.00719528 ACP + 0.00719528 Spermidine + 0.148326 L-Aspartate + 0.00719528 TPP + 0.00309563 glycerol teichoic acid (n=45), linked, D-ala substituted + 0.00719528 Mg + 0.00309563 Bactoprenyl diphosphate + 0.00719528 NAD + DNA replication + 0.261005 L-Glutamate + 0.00309563 Peptidoglycan polymer (n subunits) + 0.0151845 dATP + 0.00719528 FMN + 0.00719528 K+ + 0.216753 L-Serine + 0.00719528 GSH + 0.00719528 Zn2+ + 0.00719528 Menaquinone 8 + 0.307716 L-Valine + 0.148326 L-Asparagine + 41.257 H+ + 0.0819482 L-Histidine + 0.113498 L-Methionine + 0.0116907 dCTP + 0.00719528 Riboflavin + 0.270429 L-Isoleucine + 0.0282247 UTP + 0.00719528 fe3 + 0.323695 L-Lysine + 0.00719528 10-Formyltetrahydrofolate + 0.00309563 glycerol teichoic acid (n=45), linked, glucose substituted + 0.00719528 Ubiquinone-8 + 0.00719528 Co2+ + 0.00719528 Cu2+ + 0.00719528 Pyridoxal phosphate => 0.00719528 Cobinamide + 0.00719528 Dimethylbenzimidazole + Biomass + 41.2498 Phosphate + 0.00719528 apo-ACP + 41.257 ADP + 0.0123825 Peptidoglycan polymer (n-1 subunits) + 45.354 H2O + 0.184897 PPi  (cytosol)

4. Teichoic acid (glucose substituted) export, EC 3.6.3.40
   Prenol-45n teichoic acid-glucose substituted + Peptidoglycan polymer (n-1 subunits) <=> glycerol teichoic acid (n=45), linked, glucose substituted + H+ + Undecaprenylphosphate  (cytosol)
   Genes: QOL33083.1

5. Teichoic acid (unsubstituted) export, EC 3.6.3.40
   Prenol-45n teichoic acid + Peptidoglycan polymer (n-1 subunits) <=> glycerol teichoic acid (n=45), linked, unsubstituted + H+ + Undecaprenylphosphate  (cytosol)
   Genes: QOL33083.1

6. Teichoic acid (D-alanine substituted) export, EC 3.6.3.40
   Prenol-45n teichoic acid-alanine substituted + Peptidoglycan polymer (n-1 subunits) <=> glycerol teichoic acid (n=45), linked, D-ala substituted + H+ + Undecaprenylphosphate  (cytosol)
   Genes: QOL33083.1

7. Peptidoglycan subunit synthesis
   Undecaprenyl-diphospho-N-acetylmuramoyl--N-acetylglucosamine-L-ala-D-glu-meso-2-6-diaminopimeloyl-D-ala-D-ala + Peptidoglycan polymer (n-1 subunits) <=> Bactoprenyl diphosphate + Peptidoglycan polymer (n subunits)  (cytosol)
   Genes: QOL32488.1 or QOL32723.1

8. aminopeptidase, EC 3.4.13.18
   gly-asp-L + H2O <=> Glycine + L-Aspartate  (cytosol)
   Genes: QOL32744.1 or QOL32783.1

9. Gly-Phe aminopeptidase, EC 3.4.11.2
   Gly-Phe + H2O <=> L-Phenylalanine + Glycine  (cytosol)
   Genes: QOL32744.1 or QOL32783.1

10. aminopeptidase, EC 3.4.13.18
   H2O + L-alanylglycine <=> L-Alanine + Glycine  (cytosol)
   Genes: QOL32744.1 or QOL32783.1

11. Gly-Try aminopeptidase, EC 3.4.11.2
   Gly-Tyr + H2O <=> Glycine + L-Tyrosine  (cytosol)
   Genes: QOL32744.1 or QOL32783.1

12. aminopeptidase, EC 3.4.13.18
   Gly-Gln + H2O <=> Glycine + L-Glutamine  (cytosol)
   Genes: QOL32744.1 or QOL32783.1

13. Gly-Cys aminopeptidase, EC 3.4.11.2
   Gly-Cys + H2O <=> Glycine + L-Cysteine  (cytosol)
   Genes: QOL32744.1 or QOL32783.1

14. methionyl aminopeptidase
   gly-glu-L + H2O <=> L-Glutamate + Glycine  (cytosol)
   Genes: QOL32744.1 or QOL32783.1

15. 10-Formyltetrahydrofolate:L-glutamate ligase (ADP-forming), EC 6.3.2.12, 6.3.2.17
   10-Formyltetrahydrofolate + ATP + L-Glutamate => Phosphate + 10-Formyl-THF-L-glutamate + ADP + H+  (cytosol)
   Genes: QOL32978.1 and QOL32978.1

16. methionyl aminopeptidase
   H2O + ala-L-glu-L <=> L-Glutamate + L-Alanine  (cytosol)
   Genes: QOL32744.1 or QOL32783.1

17. methionyl aminopeptidase
   H2O + ala-L-Thr-L <=> L-Threonine + L-Alanine  (cytosol)
   Genes: QOL32744.1 or QOL32783.1

18. aminopeptidase, EC 3.4.13.18
   Ala-Gln + H2O <=> L-Alanine + L-Glutamine  (cytosol)
   Genes: QOL32744.1 or QOL32783.1

19. aminopeptidase, EC 3.4.13.18
   H2O + ala-L-asp-L <=> L-Alanine + L-Aspartate  (cytosol)
   Genes: QOL32744.1 or QOL32783.1

20. aminopeptidase, EC 3.4.13.18
   Ala-His + H2O <=> L-Alanine + L-Histidine  (cytosol)
   Genes: QOL32744.1 or QOL32783.1

21. methionyl aminopeptidase
   met-L-ala-L + H2O + H+ <=> L-Alanine + L-Methionine  (cytosol)
   Genes: QOL32744.1 or QOL32783.1

22. aminopeptidase, EC 3.4.13.18
   H2O + Gly-Met <=> Glycine + L-Methionine  (cytosol)
   Genes: QOL32744.1 or QOL32783.1

23. Gly-Leu aminopeptidase, EC 3.4.11.2
   Gly-Leu + H2O <=> Glycine + L-Leucine  (cytosol)
   Genes: QOL32744.1 or QOL32783.1

24. methionyl aminopeptidase
   H2O + gly-asn-L <=> L-Asparagine + Glycine  (cytosol)
   Genes: QOL32744.1 or QOL32783.1

25. Lysophospholipase L1 (2-acylglycerophosphoethanolamine, n-C16:1) (periplasm), EC 3.1.1.5
   1-Acyl-sn-glycero-3-phosphoethanolamine hexadec-9-enoyl + H2O <=> Glycerophosphoethanolamine + hexadecenoate + H+  (cytosol)
   Genes: QOL32232.1

26. Lysophospholipase L2 (2-acylglycerophosphoethanolamine, n-C12:0), EC 3.1.1.5
   2-Acyl-sn-glycero-3-phosphoethanolamine dodecanoyl + H2O <=> H+ + Glycerophosphoethanolamine + ddca  (cytosol)
   Genes: QOL32232.1

27. Lysophospholipase L1 (2-acylglycerophosphoethanolamine, n-C18:1) (periplasm), EC 3.1.1.5
   L-2-Lysophosphatidylethanolamine + H2O <=> H+ + Glycerophosphoethanolamine + octadecenoate  (cytosol)
   Genes: QOL32232.1

28. Lysophospholipase L2 (2-acylglycerophosphoethanolamine, n-C16:0), EC 3.1.1.5
   2-Acyl-sn-glycero-3-phosphoethanolamine (n-C16:0) + H2O <=> Palmitate + H+ + Glycerophosphoethanolamine  (cytosol)
   Genes: QOL32232.1

29. Lysophospholipase L1 (2-acylglycerophosphotidate, n-C16:0) (periplasm), EC 3.1.1.5
   1-hexadecanoyl-sn-glycerol 3-phosphate + H2O <=> 2 H+ + Glycerol-3-phosphate + Palmitate  (cytosol)
   Genes: QOL32232.1

30. isopentadecanoyl-CDPdiacylglycerol:sn-glycerol-3-phosphate 3-phosphatidyltransferase, EC 2.7.8.5
   Glycerol-3-phosphate + CDP-1,2-diisopentadecanoylglycerol <=> Diisopentadecanoylphosphatidylglycerophosphate + CMP  (cytosol)
   Genes: QOL33027.1

31. Lysophospholipase L2 (2-acylglycerophosphotidate, n-C12:0), EC 3.1.1.5
   2-dodecanoyl-sn-glycerol 3-phosphate + H2O <=> ddca + 2 H+ + Glycerol-3-phosphate  (cytosol)
   Genes: QOL32232.1

32. Lysophospholipase L1 (2-acylglycerophosphotidate, n-C12:0) (periplasm), EC 3.1.1.5
   1-dodecanoyl-sn-glycerol 3-phosphate + H2O <=> H+ + Glycerol-3-phosphate + ddca  (cytosol)
   Genes: QOL32232.1

33. Lysophospholipase L2 (2-acylglycerophosphotidate, n-C18:1), EC 3.1.1.5
   2-octadec-11-enoyl-sn-glycerol 3-phosphate + H2O <=> octadecenoate + 2 H+ + Glycerol-3-phosphate  (cytosol)
   Genes: QOL32232.1

34. Lysophospholipase L1 (2-acylglycerophosphotidate, n-C18:1) (periplasm), EC 3.1.1.5
   1-octadec-11-enoyl-sn-glycerol 3-phosphate + H2O <=> 2 H+ + Glycerol-3-phosphate + octadecenoate  (cytosol)
   Genes: QOL32232.1

35. anteisopentadecanoyl-CDPdiacylglycerol:sn-glycerol-3-phosphate 3-phosphatidyltransferase, EC 2.7.8.5
   CDP-1,2-dianteisopentadecanoylglycerol + Glycerol-3-phosphate <=> Dianteisopentadecanoylphosphatidylglycerophosphate + CMP  (cytosol)
   Genes: QOL33027.1

36. Phosphatidylglycerol synthase (n-C16:0), EC 2.7.8.5
   CDP-1,2-dihexadecanoylglycerol + Glycerol-3-phosphate <=> Phosphatidylglycerophosphate dihexadecanoyl + CMP  (cytosol)
   Genes: QOL33027.1

37. Phosphatidylglycerol synthase (n-C18:1), EC 2.7.8.5
   CDP-1,2-dioctadec-11-enoylglycerol + Glycerol-3-phosphate <=> Phosphatidylglycerophosphate dioctadec-11-enoyl + CMP  (cytosol)
   Genes: QOL33027.1

38. Lysophospholipase L2 (2-acylglycerophosphotidate, n-C18:0), EC 3.1.1.5
   2-octadecanoyl-sn-glycerol 3-phosphate + H2O <=> ocdca + 2 H+ + Glycerol-3-phosphate  (cytosol)
   Genes: QOL32232.1

39. Lysophospholipase L1 (2-acylglycerophosphotidate, n-C18:0) (periplasm), EC 3.1.1.5
   1-octadecanoyl-sn-glycerol 3-phosphate + H2O <=> H+ + Glycerol-3-phosphate + ocdca  (cytosol)
   Genes: QOL32232.1

40. isohexadecanoyl-CDPdiacylglycerol:sn-glycerol-3-phosphate 3-phosphatidyltransferase, EC 2.7.8.5
   Glycerol-3-phosphate + CDP-1,2-diisohexadecanoylglycerol <=> Diisohexadecanoylphosphatidylglycerophosphate + CMP  (cytosol)
   Genes: QOL33027.1

41. Lysophospholipase L2 (2-acylglycerophosphotidate, n-C16:1), EC 3.1.1.5
   2-hexadec-9-enoyl-sn-glycerol 3-phosphate + H2O <=> 2 H+ + Glycerol-3-phosphate + hexadecenoate  (cytosol)
   Genes: QOL32232.1

42. Phosphatidylglycerol synthase (n-C18:0), EC 2.7.8.5
   Glycerol-3-phosphate + CDP-1,2-dioctadecanoylglycerol <=> Phosphatidylglycerophosphate dioctadecanoyl + CMP  (cytosol)
   Genes: QOL33027.1

43. phosphatidylglycerol phosphate phosphatase (n-C18:0), EC 3.1.3.27
   H2O + Phosphatidylglycerophosphate dioctadecanoyl => Phosphate + H+ + Phosphatidylglycerol dioctadecanoyl  (cytosol)

44. stearoyl-cardiolipin synthase
   2 Phosphatidylglycerol dioctadecanoyl => Glycerol + Stearoylcardiolipin (B. subtilis)  (cytosol)

45. Lysophospholipase L2 (2-acylglycerophosphotidate, n-C16:0), EC 3.1.1.5
   2-hexadecanoyl-sn-glycerol 3-phosphate + H2O <=> 2 H+ + Glycerol-3-phosphate + Palmitate  (cytosol)
   Genes: QOL32232.1

46. Phosphatidylglycerol synthase (n-C14:1), EC 2.7.8.5
   Glycerol-3-phosphate + CDP-1,2-ditetradec-7-enoylglycerol <=> Phosphatidylglycerophosphate ditetradec-7-enoyl + CMP  (cytosol)
   Genes: QOL33027.1

47. Lysophospholipase L2 (2-acylglycerophosphotidate, n-C14:0), EC 3.1.1.5
   2-tetradecanoyl-sn-glycerol 3-phosphate + H2O <=> 2 H+ + Glycerol-3-phosphate + Myristic acid  (cytosol)
   Genes: QOL32232.1

48. Glycerophosphodiester phosphodiesterase (Glycerophosphoserine), EC 3.1.4.46
   Glycerophosphoserine + H2O <=> L-Serine + H+ + Glycerol-3-phosphate  (cytosol)
   Genes: QOL32119.1 or QOL31278.1

49. L-Serine hydro-lyase (adding homocysteine), EC 4.2.1.22
   L-Serine + Homocysteine <=> Cystathionine + H2O  (cytosol)
   Genes: QOL31827.1

50. Cystathionine L-homocysteine-lyase (deaminating), EC 4.4.1.8
   H2O + Cystathionine => NH3 + Pyruvate + Homocysteine  (cytosol)
   Genes: QOL33071.1

51. UTP:pyruvate 2-O-phosphotransferase, EC 2.7.1.40
   UTP + Pyruvate => UDP + Phosphoenolpyruvate + H+  (cytosol)
   Genes: QOL31471.1

52. CTP:pyruvate 2-O-phosphotransferase, EC 2.7.1.40
   Pyruvate + CTP => Phosphoenolpyruvate + H+ + CDP  (cytosol)
   Genes: QOL31471.1

53. 2-Acetolactate pyruvate-lyase (carboxylating), EC 2.2.1.6
   Pyruvate + 2-Hydroxyethyl-ThPP => TPP + ALCTT  (cytosol)

54. (S)-2-Aceto-2-hydroxybutanoate pyruvate-lyase (carboxylating), EC 2.2.1.6
   2-Oxobutyrate + 2-Hydroxyethyl-ThPP <=> TPP + 2-Aceto-2-hydroxybutanoate  (cytosol)
   Genes: QOL32603.1 and QOL32604.1

55. pyruvate carboxylase
   H2O + ATP + CO2 + Pyruvate => ADP + Phosphate + Oxaloacetate + 2 H+  (cytosol)

56. Phosphatidylserine syntase (n-C18:0), EC 2.7.8.8
   L-Serine + CDP-1,2-dioctadecanoylglycerol => CMP + 2 H+ + phosphatidylserine dioctadecanoyl  (cytosol)

57. Phosphatidylserine decarboxylase (n-C18:0), EC 4.1.1.65
   phosphatidylserine dioctadecanoyl + 2 H+ => CO2 + phosphatidylethanolamine dioctadecanoyl  (cytosol)

58. anteisoheptadecanoyl-CDPdiacylglycerol:sn-glycerol-3-phosphate 3-phosphatidyltransferase, EC 2.7.8.5
   Glycerol-3-phosphate + CDP-1,2-dianteisoheptadecanoylglycerol <=> Dianteisoheptadecanoylphosphatidylglycerophosphate + CMP  (cytosol)
   Genes: QOL33027.1

59. Phosphatidylglycerol synthase (n-C14:0), EC 2.7.8.5
   CDP-1,2-ditetradecanoylglycerol + Glycerol-3-phosphate <=> Phosphatidylglycerophosphate ditetradecanoyl + CMP  (cytosol)
   Genes: QOL33027.1

60. isoheptadecanoyl-CDPdiacylglycerol:sn-glycerol-3-phosphate 3-phosphatidyltransferase, EC 2.7.8.5
   CDP-1,2-diisoheptadecanoylglycerol + Glycerol-3-phosphate <=> Diisoheptadecanoylphosphatidylglycerophosphate + CMP  (cytosol)
   Genes: QOL33027.1

61. Lysophospholipase L1 (2-acylglycerophosphotidate, n-C16:1) (periplasm), EC 3.1.1.5
   1-hexadec-9-enoyl-sn-glycerol 3-phosphate + H2O <=> 2 H+ + Glycerol-3-phosphate + hexadecenoate  (cytosol)
   Genes: QOL32232.1

62. isotetradecanoyl-CDPdiacylglycerol:sn-glycerol-3-phosphate 3-phosphatidyltransferase, EC 2.7.8.5
   Glycerol-3-phosphate + CDP-1,2-diisotetradecanoylglycerol <=> Diisotetradecanoylphosphatidylglycerophosphate + CMP  (cytosol)
   Genes: QOL33027.1

63. Lysophospholipase L1 (2-acylglycerophosphotidate, n-C14:0) (periplasm), EC 3.1.1.5
   H2O + 1-tetradecanoyl-sn-glycerol 3-phosphate <=> H+ + Glycerol-3-phosphate + Myristic acid  (cytosol)
   Genes: QOL32232.1

64. Phosphatidylglycerol synthase (n-C12:0), EC 2.7.8.5
   Glycerol-3-phosphate + CDP-1,2-didodecanoylglycerol <=> Phosphatidylglycerophosphate didodecanoyl + CMP  (cytosol)
   Genes: QOL33027.1

65. Phosphatidylglycerol synthase (n-C16:1), EC 2.7.8.5
   Glycerol-3-phosphate + CDP-1,2-dihexadec-9-enoylglycerol <=> Phosphatidylglycerophosphate dihexadec-9-enoyl + CMP  (cytosol)
   Genes: QOL33027.1

66. Lysophospholipase L2 (2-acylglycerophosphoethanolamine, n-C14:0), EC 3.1.1.5
   2-Acyl-sn-glycero-3-phosphoethanolamine tetradecanoyl + H2O <=> Myristic acid + H+ + Glycerophosphoethanolamine  (cytosol)
   Genes: QOL32232.1

67. Lysophospholipase L2 (2-acylglycerophosphoethanolamine, n-C18:1), EC 3.1.1.5
   2-Acyl-sn-glycero-3-phosphoethanolamine octadec-11-enoyl + H2O <=> H+ + Glycerophosphoethanolamine + octadecenoate  (cytosol)
   Genes: QOL32232.1

68. Lysophospholipase L2 (2-acylglycerophosphoethanolamine, n-C18:0), EC 3.1.1.5
   2-Acyl-sn-glycero-3-phosphoethanolamine (n-C18:0) + H2O <=> H+ + Glycerophosphoethanolamine + ocdca  (cytosol)
   Genes: QOL32232.1

69. Lysophospholipase L1 (2-acylglycerophosphoethanolamine, n-C14:0) (periplasm), EC 3.1.1.5
   1-Acyl-sn-glycero-3-phosphoethanolamine tetradecanoyl + H2O <=> H+ + Glycerophosphoethanolamine + Myristic acid  (cytosol)
   Genes: QOL32232.1

70. Lysophospholipase L1 (2-acylglycerophosphoethanolamine, n-C12:0) (periplasm), EC 3.1.1.5
   1-Acyl-sn-glycero-3-phosphoethanolamine dodecanoyl + H2O <=> H+ + Glycerophosphoethanolamine + ddca  (cytosol)
   Genes: QOL32232.1

71. Lysophospholipase L1 (2-acylglycerophosphoethanolamine, n-C16:0) (periplasm), EC 3.1.1.5
   1-Acyl-sn-glycero-3-phosphoethanolamine hexadecanoyl + H2O <=> H+ + Palmitate + Glycerophosphoethanolamine  (cytosol)
   Genes: QOL32232.1

72. Lysophospholipase L1 (2-acylglycerophosphoglycerol, n-C16:0) (periplasm), EC 3.1.1.5
   1-Acyl-sn-glycero-3-phosphoglycerol hexadecanoyl + H2O <=> H+ + Palmitate + Glycerophosphoglycerol  (cytosol)
   Genes: QOL32232.1

73. Lysophospholipase L2 (2-acylglycerophosphoglycerol, n-C16:0), EC 3.1.1.5
   2-Acyl-sn-glycero-3-phosphoglycerol hexadecanoyl + H2O <=> H+ + Palmitate + Glycerophosphoglycerol  (cytosol)
   Genes: QOL32232.1

74. Glycerophosphodiester phosphodiesterase (Glycerophosphoglycerol), EC 3.1.4.46
   Glycerophosphoglycerol + H2O => Glycerol + H+ + Glycerol-3-phosphate  (cytosol)
   Genes: QOL32119.1 or QOL31278.1

75. Lysophospholipase L1 (2-acylglycerophosphoglycerol, n-C16:1) (periplasm), EC 3.1.1.5
   1-Acyl-sn-glycero-3-phosphoglycerol hexadec-9-enoyl + H2O <=> H+ + Glycerophosphoglycerol + hexadecenoate  (cytosol)
   Genes: QOL32232.1

76. Lysophospholipase L2 (2-acylglycerophosphoglycerol, n-C12:0), EC 3.1.1.5
   2-Acyl-sn-glycero-3-phosphoglycerol dodecanoyl + H2O <=> H+ + ddca + Glycerophosphoglycerol  (cytosol)
   Genes: QOL32232.1

77. Lysophospholipase L1 (2-acylglycerophosphoglycerol, n-C12:0) (periplasm), EC 3.1.1.5
   1-Acyl-sn-glycero-3-phosphoglycerol dodecanoyl + H2O <=> H+ + ddca + Glycerophosphoglycerol  (cytosol)
   Genes: QOL32232.1

78. Lysophospholipase L1 (2-acylglycerophosphoglycerol, n-C18:0) (periplasm), EC 3.1.1.5
   1-Acyl-sn-glycero-3-phosphoglycerol octadecanoyl + H2O <=> H+ + ocdca + Glycerophosphoglycerol  (cytosol)
   Genes: QOL32232.1

79. Lysophospholipase L2 (2-acylglycerophosphoglycerol, n-C18:0), EC 3.1.1.5
   2-Acyl-sn-glycero-3-phosphoglycerol octadecanoyl + H2O <=> H+ + ocdca + Glycerophosphoglycerol  (cytosol)
   Genes: QOL32232.1

80. Lysophospholipase L1 (2-acylglycerophosphoglycerol, n-C14:1) (periplasm), EC 3.1.1.5
   1-Acyl-sn-glycero-3-phosphoglycerol tetradec-7-enoyl + H2O <=> H+ + Glycerophosphoglycerol + tetradecenoate  (cytosol)
   Genes: QOL32232.1

81. Lysophospholipase L2 (2-acylglycerophosphoglycerol, n-C14:0), EC 3.1.1.5
   2-Acyl-sn-glycero-3-phosphoglycerol tetradecanoyl + H2O <=> H+ + Glycerophosphoglycerol + Myristic acid  (cytosol)
   Genes: QOL32232.1

82. Lysophospholipase L2 (2-acylglycerophosphoglycerol, n-C18:1), EC 3.1.1.5
   2-Acyl-sn-glycero-3-phosphoglycerol octadec-11-enoyl + H2O <=> H+ + Glycerophosphoglycerol + octadecenoate  (cytosol)
   Genes: QOL32232.1

83. Lysophospholipase L1 (2-acylglycerophosphoglycerol, n-C14:0) (periplasm), EC 3.1.1.5
   1-Acyl-sn-glycero-3-phosphoglycerol tetradecanoyl + H2O <=> H+ + Glycerophosphoglycerol + Myristic acid  (cytosol)
   Genes: QOL32232.1

84. Lysophospholipase L1 (2-acylglycerophosphoglycerol, n-C18:1) (periplasm), EC 3.1.1.5
   1-Acyl-sn-glycero-3-phosphoglycerol octadec-11-enoyl + H2O <=> H+ + Glycerophosphoglycerol + octadecenoate  (cytosol)
   Genes: QOL32232.1

85. Lysophospholipase L2 (2-acylglycerophosphoglycerol, n-C16:1), EC 3.1.1.5
   2-Acyl-sn-glycero-3-phosphoglycerol hexadec-9-enoyl + H2O <=> H+ + Glycerophosphoglycerol + hexadecenoate  (cytosol)
   Genes: QOL32232.1

86. fatty-acid--CoA ligase (hexadecenoate), peroxisomal
   ATP + CoA + hexadecenoate => Hexadecenoyl-CoA + PPi + AMP  (cytosol)
   Genes: QOL31239.1 or QOL31386.1 or QOL32630.1 or QOL31383.1

87. Lysophospholipase L2 (2-acylglycerophosphoethanolamine, n-C16:1), EC 3.1.1.5
   2-Acyl-sn-glycero-3-phosphoethanolamine hexadec-9-enoyl + H2O <=> H+ + Glycerophosphoethanolamine + hexadecenoate  (cytosol)
   Genes: QOL32232.1

88. Lysophospholipase L1 (2-acylglycerophosphoethanolamine, n-C14:1) (periplasm), EC 3.1.1.5
   1-Acyl-sn-glycero-3-phosphoethanolamine tetradec-7-enoyl + H2O <=> H+ + Glycerophosphoethanolamine + tetradecenoate  (cytosol)
   Genes: QOL32232.1

89. fatty-acid--CoA ligase (octadecenoate)
   ATP + CoA + octadecenoate => Octadecenoyl-CoA + PPi + AMP  (cytosol)
   Genes: QOL31239.1 or QOL31386.1 or QOL32630.1 or QOL31383.1

90. 1-tetradecanoyl-sn-glycerol 3-phosphate O-acyltransferase (n-C14:0), EC 2.3.1.51
   Myristoyl-ACP + 1-tetradecanoyl-sn-glycerol 3-phosphate + H+ => ACP + 1,2-ditetradecanoyl-sn-glycerol 3-phosphate  (cytosol)
   Genes: QOL32042.1 or QOL31051.1

91. CDP-diacylglycerol synthetase (n-C14:0), EC 2.7.7.41
   CTP + 1,2-ditetradecanoyl-sn-glycerol 3-phosphate => PPi + H+ + CDP-1,2-ditetradecanoylglycerol  (cytosol)
   Genes: QOL31366.1

92. isohexadecanoyl-phosphatidate cytidylyltransferase, EC 2.7.7.41
   CTP + 1,2-diisohexadecanoyl-sn-glycerol 3-phosphate => CDP-1,2-diisohexadecanoylglycerol + PPi + H+  (cytosol)
   Genes: QOL31366.1

93. Lactose galactohydrolase, EC 3.2.1.108, 3.2.1.23
   LACT + H2O <=> Galactose + D-Glucose  (cytosol)
   Genes: QOL32321.1 or QOL32179.1 or QOL31841.1 or QOL32637.1 or QOL32806.1 or QOL32810.1 or QOL32199.1 or QOL32571.1 or QOL32846.1 or QOL32574.1 or QOL31268.1

94. Maltodextrin glucosidase (maltopentaose)
   Maltopentaose + H2O <=> Maltotetraose + D-Glucose  (cytosol)
   Genes: QOL32408.1 or QOL31956.1

95. Maltodextrin glucosidase (maltohexaose)
   H2O + Maltohexaose <=> D-Glucose + Maltopentaose  (cytosol)
   Genes: QOL32408.1 or QOL31956.1

96. Maltodextrin glucosidase (maltotetraose)
   H2O + Maltotetraose <=> D-Glucose + Amylotriose  (cytosol)
   Genes: QOL31958.1 or QOL32389.1